modelKMX_PHO (edkerk/pcSecYeastSpecies): Transport (part 92 of 101)
Organism: an organism or community that the file does not name
21476 reactions and 269 genes.
The model file names no subsystems; reactions are grouped by the subsystem or pathway that their identifiers have in BiGG, VMH, KEGG or MetaCyc, so a group may be only a fragment of its pathway.

- H+ [extracellular] + D-galactose [extracellular] → H+ [cytoplasm] + D-galactose [cytoplasm]. symport: D-galactose, H+ [e]<=>[c], encoded by KLMA_60180.
- H+ [cytoplasm] + D-galactose [cytoplasm] → H+ [extracellular] + D-galactose [extracellular]. symport: D-galactose, H+ [e]<=>[c], encoded by KLMA_60180.
- H+ [extracellular] + D-galactose [extracellular] → H+ [cytoplasm] + D-galactose [cytoplasm]. symport: D-galactose, H+ [e]<=>[c], encoded by KLMA_70145.
- H+ [cytoplasm] + D-galactose [cytoplasm] → H+ [extracellular] + D-galactose [extracellular]. symport: D-galactose, H+ [e]<=>[c], encoded by KLMA_70145.
- H+ [extracellular] + D-galactose [extracellular] → H+ [cytoplasm] + D-galactose [cytoplasm]. symport: D-galactose, H+ [e]<=>[c], encoded by KLMA_80101.
- H+ [cytoplasm] + D-galactose [cytoplasm] → H+ [extracellular] + D-galactose [extracellular]. symport: D-galactose, H+ [e]<=>[c], encoded by KLMA_80101.
- H+ [extracellular] + D-galactose [extracellular] → H+ [cytoplasm] + D-galactose [cytoplasm]. symport: D-galactose, H+ [e]<=>[c], encoded by KLMA_10546.
- H+ [cytoplasm] + D-galactose [cytoplasm] → H+ [extracellular] + D-galactose [extracellular]. symport: D-galactose, H+ [e]<=>[c], encoded by KLMA_10546.
- H+ [extracellular] + D-galactose [extracellular] → H+ [cytoplasm] + D-galactose [cytoplasm]. symport: D-galactose, H+ [e]<=>[c], encoded by KLMA_10547.
- H+ [cytoplasm] + D-galactose [cytoplasm] → H+ [extracellular] + D-galactose [extracellular]. symport: D-galactose, H+ [e]<=>[c], encoded by KLMA_10547.
- H+ [extracellular] + D-galactose [extracellular] → H+ [cytoplasm] + D-galactose [cytoplasm]. symport: D-galactose, H+ [e]<=>[c], encoded by KLMA_50032.
- H+ [cytoplasm] + D-galactose [cytoplasm] → H+ [extracellular] + D-galactose [extracellular]. symport: D-galactose, H+ [e]<=>[c], encoded by KLMA_50032.
- H+ [extracellular] + D-galactose [extracellular] → H+ [cytoplasm] + D-galactose [cytoplasm]. symport: D-galactose, H+ [e]<=>[c], encoded by KLMA_80389.
- H+ [cytoplasm] + D-galactose [cytoplasm] → H+ [extracellular] + D-galactose [extracellular]. symport: D-galactose, H+ [e]<=>[c], encoded by KLMA_80389.
- H+ [extracellular] + D-galactose [extracellular] → H+ [cytoplasm] + D-galactose [cytoplasm]. symport: D-galactose, H+ [e]<=>[c], encoded by KLMA_70003.
- H+ [cytoplasm] + D-galactose [cytoplasm] → H+ [extracellular] + D-galactose [extracellular]. symport: D-galactose, H+ [e]<=>[c], encoded by KLMA_70003.
- H+ [extracellular] + D-galactose [extracellular] → H+ [cytoplasm] + D-galactose [cytoplasm]. symport: D-galactose, H+ [e]<=>[c], encoded by KLMA_80273.
- H+ [cytoplasm] + D-galactose [cytoplasm] → H+ [extracellular] + D-galactose [extracellular]. symport: D-galactose, H+ [e]<=>[c], encoded by KLMA_80273.
- H+ [extracellular] + D-galactose [extracellular] → H+ [cytoplasm] + D-galactose [cytoplasm]. symport: D-galactose, H+ [e]<=>[c], encoded by KLMA_50360.
- H+ [cytoplasm] + D-galactose [cytoplasm] → H+ [extracellular] + D-galactose [extracellular]. symport: D-galactose, H+ [e]<=>[c], encoded by KLMA_50360.
- H+ [extracellular] + D-galactose [extracellular] → H+ [cytoplasm] + D-galactose [cytoplasm]. symport: D-galactose, H+ [e]<=>[c], encoded by KLMA_50361.
- H+ [cytoplasm] + D-galactose [cytoplasm] → H+ [extracellular] + D-galactose [extracellular]. symport: D-galactose, H+ [e]<=>[c], encoded by KLMA_50361.
- D-galactose [extracellular] → D-galactose [cytoplasm]. diffusion: D-galactose [e]<=>[c], encoded by KLMA_50362.
- D-galactose [cytoplasm] → D-galactose [extracellular]. diffusion: D-galactose [e]<=>[c], encoded by KLMA_50362.
- D-galactose [extracellular] → D-galactose [cytoplasm]. diffusion: D-galactose [e]<=>[c], encoded by KLMA_20402.
- D-galactose [cytoplasm] → D-galactose [extracellular]. diffusion: D-galactose [e]<=>[c], encoded by KLMA_20402.
- D-galactose [extracellular] → D-galactose [cytoplasm]. diffusion: D-galactose [e]<=>[c], encoded by KLMA_20580.
- D-galactose [cytoplasm] → D-galactose [extracellular]. diffusion: D-galactose [e]<=>[c], encoded by KLMA_20580.
- D-galactose [extracellular] → D-galactose [cytoplasm]. diffusion: D-galactose [e]<=>[c], encoded by KLMA_70050.
- D-galactose [cytoplasm] → D-galactose [extracellular]. diffusion: D-galactose [e]<=>[c], encoded by KLMA_70050.
- D-galactose [extracellular] → D-galactose [cytoplasm]. diffusion: D-galactose [e]<=>[c], encoded by KLMA_20830.
- D-galactose [cytoplasm] → D-galactose [extracellular]. diffusion: D-galactose [e]<=>[c], encoded by KLMA_20830.
- D-galactose [extracellular] → D-galactose [cytoplasm]. diffusion: D-galactose [e]<=>[c], encoded by KLMA_30010.
- D-galactose [cytoplasm] → D-galactose [extracellular]. diffusion: D-galactose [e]<=>[c], encoded by KLMA_30010.
- D-galactose [extracellular] → D-galactose [cytoplasm]. diffusion: D-galactose [e]<=>[c], encoded by KLMA_30728.
- D-galactose [cytoplasm] → D-galactose [extracellular]. diffusion: D-galactose [e]<=>[c], encoded by KLMA_30728.
- D-galactose [extracellular] → D-galactose [cytoplasm]. diffusion: D-galactose [e]<=>[c], encoded by KLMA_80005.
- D-galactose [cytoplasm] → D-galactose [extracellular]. diffusion: D-galactose [e]<=>[c], encoded by KLMA_80005.
- D-galactose [extracellular] → D-galactose [cytoplasm]. diffusion: D-galactose [e]<=>[c], encoded by KLMA_20638.
- D-galactose [cytoplasm] → D-galactose [extracellular]. diffusion: D-galactose [e]<=>[c], encoded by KLMA_20638.
- D-galactose [extracellular] → D-galactose [cytoplasm]. diffusion: D-galactose [e]<=>[c], encoded by KLMA_50363.
- D-galactose [cytoplasm] → D-galactose [extracellular]. diffusion: D-galactose [e]<=>[c], encoded by KLMA_50363.
- D-galactose [extracellular] → D-galactose [cytoplasm]. diffusion: D-galactose [e]<=>[c], encoded by KLMA_10545.
- D-galactose [cytoplasm] → D-galactose [extracellular]. diffusion: D-galactose [e]<=>[c], encoded by KLMA_10545.
- D-galactose [extracellular] → D-galactose [cytoplasm]. diffusion: D-galactose [e]<=>[c], encoded by KLMA_50364.
- D-galactose [cytoplasm] → D-galactose [extracellular]. diffusion: D-galactose [e]<=>[c], encoded by KLMA_50364.
- D-galactose [extracellular] → D-galactose [cytoplasm]. diffusion: D-galactose [e]<=>[c], encoded by KLMA_60507.
- D-galactose [cytoplasm] → D-galactose [extracellular]. diffusion: D-galactose [e]<=>[c], encoded by KLMA_60507.
- D-galactose [extracellular] → D-galactose [cytoplasm]. diffusion: D-galactose [e]<=>[c], encoded by KLMA_30607.
- D-galactose [cytoplasm] → D-galactose [extracellular]. diffusion: D-galactose [e]<=>[c], encoded by KLMA_30607.
- D-galactose [extracellular] → D-galactose [cytoplasm]. diffusion: D-galactose [e]<=>[c], encoded by KLMA_60180.
- D-galactose [cytoplasm] → D-galactose [extracellular]. diffusion: D-galactose [e]<=>[c], encoded by KLMA_60180.
- D-galactose [extracellular] → D-galactose [cytoplasm]. diffusion: D-galactose [e]<=>[c], encoded by KLMA_70145.
- D-galactose [cytoplasm] → D-galactose [extracellular]. diffusion: D-galactose [e]<=>[c], encoded by KLMA_70145.
- D-galactose [extracellular] → D-galactose [cytoplasm]. diffusion: D-galactose [e]<=>[c], encoded by KLMA_80101.
- D-galactose [cytoplasm] → D-galactose [extracellular]. diffusion: D-galactose [e]<=>[c], encoded by KLMA_80101.
- D-galactose [extracellular] → D-galactose [cytoplasm]. diffusion: D-galactose [e]<=>[c], encoded by KLMA_10546.
- D-galactose [cytoplasm] → D-galactose [extracellular]. diffusion: D-galactose [e]<=>[c], encoded by KLMA_10546.
- D-galactose [extracellular] → D-galactose [cytoplasm]. diffusion: D-galactose [e]<=>[c], encoded by KLMA_10547.
- D-galactose [cytoplasm] → D-galactose [extracellular]. diffusion: D-galactose [e]<=>[c], encoded by KLMA_10547.
- D-galactose [extracellular] → D-galactose [cytoplasm]. diffusion: D-galactose [e]<=>[c], encoded by KLMA_50032.
- D-galactose [cytoplasm] → D-galactose [extracellular]. diffusion: D-galactose [e]<=>[c], encoded by KLMA_50032.
- D-galactose [extracellular] → D-galactose [cytoplasm]. diffusion: D-galactose [e]<=>[c], encoded by KLMA_80389.
- D-galactose [cytoplasm] → D-galactose [extracellular]. diffusion: D-galactose [e]<=>[c], encoded by KLMA_80389.
- D-galactose [extracellular] → D-galactose [cytoplasm]. diffusion: D-galactose [e]<=>[c], encoded by KLMA_70003.
- D-galactose [cytoplasm] → D-galactose [extracellular]. diffusion: D-galactose [e]<=>[c], encoded by KLMA_70003.
- D-galactose [extracellular] → D-galactose [cytoplasm]. diffusion: D-galactose [e]<=>[c], encoded by KLMA_80273.
- D-galactose [cytoplasm] → D-galactose [extracellular]. diffusion: D-galactose [e]<=>[c], encoded by KLMA_80273.
- D-galactose [extracellular] → D-galactose [cytoplasm]. diffusion: D-galactose [e]<=>[c], encoded by KLMA_50360.
- D-galactose [cytoplasm] → D-galactose [extracellular]. diffusion: D-galactose [e]<=>[c], encoded by KLMA_50360.
- D-galactose [extracellular] → D-galactose [cytoplasm]. diffusion: D-galactose [e]<=>[c], encoded by KLMA_50361.
- D-galactose [cytoplasm] → D-galactose [extracellular]. diffusion: D-galactose [e]<=>[c], encoded by KLMA_50361.
- H+ [extracellular] + D-glucose [extracellular] → H+ [cytoplasm] + D-glucose [cytoplasm]. symport: D-glucose, H+ [e]<=>[c], encoded by KLMA_50362.
- H+ [cytoplasm] + D-glucose [cytoplasm] → H+ [extracellular] + D-glucose [extracellular]. symport: D-glucose, H+ [e]<=>[c], encoded by KLMA_50362.
- H+ [extracellular] + D-glucose [extracellular] → H+ [cytoplasm] + D-glucose [cytoplasm]. symport: D-glucose, H+ [e]<=>[c], encoded by KLMA_20402.
- H+ [cytoplasm] + D-glucose [cytoplasm] → H+ [extracellular] + D-glucose [extracellular]. symport: D-glucose, H+ [e]<=>[c], encoded by KLMA_20402.
- H+ [extracellular] + D-glucose [extracellular] → H+ [cytoplasm] + D-glucose [cytoplasm]. symport: D-glucose, H+ [e]<=>[c], encoded by KLMA_20580.
- H+ [cytoplasm] + D-glucose [cytoplasm] → H+ [extracellular] + D-glucose [extracellular]. symport: D-glucose, H+ [e]<=>[c], encoded by KLMA_20580.
- H+ [extracellular] + D-glucose [extracellular] → H+ [cytoplasm] + D-glucose [cytoplasm]. symport: D-glucose, H+ [e]<=>[c], encoded by KLMA_70050.
- H+ [cytoplasm] + D-glucose [cytoplasm] → H+ [extracellular] + D-glucose [extracellular]. symport: D-glucose, H+ [e]<=>[c], encoded by KLMA_70050.
- H+ [extracellular] + D-glucose [extracellular] → H+ [cytoplasm] + D-glucose [cytoplasm]. symport: D-glucose, H+ [e]<=>[c], encoded by KLMA_20830.
- H+ [cytoplasm] + D-glucose [cytoplasm] → H+ [extracellular] + D-glucose [extracellular]. symport: D-glucose, H+ [e]<=>[c], encoded by KLMA_20830.
- H+ [extracellular] + D-glucose [extracellular] → H+ [cytoplasm] + D-glucose [cytoplasm]. symport: D-glucose, H+ [e]<=>[c], encoded by KLMA_30010.
- H+ [cytoplasm] + D-glucose [cytoplasm] → H+ [extracellular] + D-glucose [extracellular]. symport: D-glucose, H+ [e]<=>[c], encoded by KLMA_30010.
- H+ [extracellular] + D-glucose [extracellular] → H+ [cytoplasm] + D-glucose [cytoplasm]. symport: D-glucose, H+ [e]<=>[c], encoded by KLMA_30728.
- H+ [cytoplasm] + D-glucose [cytoplasm] → H+ [extracellular] + D-glucose [extracellular]. symport: D-glucose, H+ [e]<=>[c], encoded by KLMA_30728.
- H+ [extracellular] + D-glucose [extracellular] → H+ [cytoplasm] + D-glucose [cytoplasm]. symport: D-glucose, H+ [e]<=>[c], encoded by KLMA_80005.
- H+ [cytoplasm] + D-glucose [cytoplasm] → H+ [extracellular] + D-glucose [extracellular]. symport: D-glucose, H+ [e]<=>[c], encoded by KLMA_80005.
- H+ [extracellular] + D-glucose [extracellular] → H+ [cytoplasm] + D-glucose [cytoplasm]. symport: D-glucose, H+ [e]<=>[c], encoded by KLMA_20638.
- H+ [cytoplasm] + D-glucose [cytoplasm] → H+ [extracellular] + D-glucose [extracellular]. symport: D-glucose, H+ [e]<=>[c], encoded by KLMA_20638.
- H+ [extracellular] + D-glucose [extracellular] → H+ [cytoplasm] + D-glucose [cytoplasm]. symport: D-glucose, H+ [e]<=>[c], encoded by KLMA_50363.
- H+ [cytoplasm] + D-glucose [cytoplasm] → H+ [extracellular] + D-glucose [extracellular]. symport: D-glucose, H+ [e]<=>[c], encoded by KLMA_50363.
- H+ [extracellular] + D-glucose [extracellular] → H+ [cytoplasm] + D-glucose [cytoplasm]. symport: D-glucose, H+ [e]<=>[c], encoded by KLMA_10545.
- H+ [cytoplasm] + D-glucose [cytoplasm] → H+ [extracellular] + D-glucose [extracellular]. symport: D-glucose, H+ [e]<=>[c], encoded by KLMA_10545.
- H+ [extracellular] + D-glucose [extracellular] → H+ [cytoplasm] + D-glucose [cytoplasm]. symport: D-glucose, H+ [e]<=>[c], encoded by KLMA_50364.
- H+ [cytoplasm] + D-glucose [cytoplasm] → H+ [extracellular] + D-glucose [extracellular]. symport: D-glucose, H+ [e]<=>[c], encoded by KLMA_50364.
- H+ [extracellular] + D-glucose [extracellular] → H+ [cytoplasm] + D-glucose [cytoplasm]. symport: D-glucose, H+ [e]<=>[c], encoded by KLMA_60507.
- H+ [cytoplasm] + D-glucose [cytoplasm] → H+ [extracellular] + D-glucose [extracellular]. symport: D-glucose, H+ [e]<=>[c], encoded by KLMA_60507.
- H+ [extracellular] + D-glucose [extracellular] → H+ [cytoplasm] + D-glucose [cytoplasm]. symport: D-glucose, H+ [e]<=>[c], encoded by KLMA_30607.
- H+ [cytoplasm] + D-glucose [cytoplasm] → H+ [extracellular] + D-glucose [extracellular]. symport: D-glucose, H+ [e]<=>[c], encoded by KLMA_30607.
- H+ [extracellular] + D-glucose [extracellular] → H+ [cytoplasm] + D-glucose [cytoplasm]. symport: D-glucose, H+ [e]<=>[c], encoded by KLMA_60180.
- H+ [cytoplasm] + D-glucose [cytoplasm] → H+ [extracellular] + D-glucose [extracellular]. symport: D-glucose, H+ [e]<=>[c], encoded by KLMA_60180.
- H+ [extracellular] + D-glucose [extracellular] → H+ [cytoplasm] + D-glucose [cytoplasm]. symport: D-glucose, H+ [e]<=>[c], encoded by KLMA_70145.
- H+ [cytoplasm] + D-glucose [cytoplasm] → H+ [extracellular] + D-glucose [extracellular]. symport: D-glucose, H+ [e]<=>[c], encoded by KLMA_70145.
- H+ [extracellular] + D-glucose [extracellular] → H+ [cytoplasm] + D-glucose [cytoplasm]. symport: D-glucose, H+ [e]<=>[c], encoded by KLMA_80101.
- H+ [cytoplasm] + D-glucose [cytoplasm] → H+ [extracellular] + D-glucose [extracellular]. symport: D-glucose, H+ [e]<=>[c], encoded by KLMA_80101.
- H+ [extracellular] + D-glucose [extracellular] → H+ [cytoplasm] + D-glucose [cytoplasm]. symport: D-glucose, H+ [e]<=>[c], encoded by KLMA_10546.
- H+ [cytoplasm] + D-glucose [cytoplasm] → H+ [extracellular] + D-glucose [extracellular]. symport: D-glucose, H+ [e]<=>[c], encoded by KLMA_10546.
- H+ [extracellular] + D-glucose [extracellular] → H+ [cytoplasm] + D-glucose [cytoplasm]. symport: D-glucose, H+ [e]<=>[c], encoded by KLMA_10547.
- H+ [cytoplasm] + D-glucose [cytoplasm] → H+ [extracellular] + D-glucose [extracellular]. symport: D-glucose, H+ [e]<=>[c], encoded by KLMA_10547.
- H+ [extracellular] + D-glucose [extracellular] → H+ [cytoplasm] + D-glucose [cytoplasm]. symport: D-glucose, H+ [e]<=>[c], encoded by KLMA_50032.
- H+ [cytoplasm] + D-glucose [cytoplasm] → H+ [extracellular] + D-glucose [extracellular]. symport: D-glucose, H+ [e]<=>[c], encoded by KLMA_50032.
- H+ [extracellular] + D-glucose [extracellular] → H+ [cytoplasm] + D-glucose [cytoplasm]. symport: D-glucose, H+ [e]<=>[c], encoded by KLMA_80389.
- H+ [cytoplasm] + D-glucose [cytoplasm] → H+ [extracellular] + D-glucose [extracellular]. symport: D-glucose, H+ [e]<=>[c], encoded by KLMA_80389.
- H+ [extracellular] + D-glucose [extracellular] → H+ [cytoplasm] + D-glucose [cytoplasm]. symport: D-glucose, H+ [e]<=>[c], encoded by KLMA_70003.
- H+ [cytoplasm] + D-glucose [cytoplasm] → H+ [extracellular] + D-glucose [extracellular]. symport: D-glucose, H+ [e]<=>[c], encoded by KLMA_70003.
- H+ [extracellular] + D-glucose [extracellular] → H+ [cytoplasm] + D-glucose [cytoplasm]. symport: D-glucose, H+ [e]<=>[c], encoded by KLMA_80273.
- H+ [cytoplasm] + D-glucose [cytoplasm] → H+ [extracellular] + D-glucose [extracellular]. symport: D-glucose, H+ [e]<=>[c], encoded by KLMA_80273.
- H+ [extracellular] + D-glucose [extracellular] → H+ [cytoplasm] + D-glucose [cytoplasm]. symport: D-glucose, H+ [e]<=>[c], encoded by KLMA_50360.
- H+ [cytoplasm] + D-glucose [cytoplasm] → H+ [extracellular] + D-glucose [extracellular]. symport: D-glucose, H+ [e]<=>[c], encoded by KLMA_50360.
- H+ [extracellular] + D-glucose [extracellular] → H+ [cytoplasm] + D-glucose [cytoplasm]. symport: D-glucose, H+ [e]<=>[c], encoded by KLMA_50361.
- H+ [cytoplasm] + D-glucose [cytoplasm] → H+ [extracellular] + D-glucose [extracellular]. symport: D-glucose, H+ [e]<=>[c], encoded by KLMA_50361.
- D-glucose [extracellular] → D-glucose [cytoplasm]. diffusion: D-glucose [e]<=>[c], encoded by KLMA_50362.
- D-glucose [cytoplasm] → D-glucose [extracellular]. diffusion: D-glucose [e]<=>[c], encoded by KLMA_50362.
- D-glucose [extracellular] → D-glucose [cytoplasm]. diffusion: D-glucose [e]<=>[c], encoded by KLMA_20402.
- D-glucose [cytoplasm] → D-glucose [extracellular]. diffusion: D-glucose [e]<=>[c], encoded by KLMA_20402.
- D-glucose [extracellular] → D-glucose [cytoplasm]. diffusion: D-glucose [e]<=>[c], encoded by KLMA_20580.
- D-glucose [cytoplasm] → D-glucose [extracellular]. diffusion: D-glucose [e]<=>[c], encoded by KLMA_20580.
- D-glucose [extracellular] → D-glucose [cytoplasm]. diffusion: D-glucose [e]<=>[c], encoded by KLMA_70050.
- D-glucose [cytoplasm] → D-glucose [extracellular]. diffusion: D-glucose [e]<=>[c], encoded by KLMA_70050.
- D-glucose [extracellular] → D-glucose [cytoplasm]. diffusion: D-glucose [e]<=>[c], encoded by KLMA_20830.
- D-glucose [cytoplasm] → D-glucose [extracellular]. diffusion: D-glucose [e]<=>[c], encoded by KLMA_20830.
- D-glucose [extracellular] → D-glucose [cytoplasm]. diffusion: D-glucose [e]<=>[c], encoded by KLMA_30010.
- D-glucose [cytoplasm] → D-glucose [extracellular]. diffusion: D-glucose [e]<=>[c], encoded by KLMA_30010.
- D-glucose [extracellular] → D-glucose [cytoplasm]. diffusion: D-glucose [e]<=>[c], encoded by KLMA_30728.
- D-glucose [cytoplasm] → D-glucose [extracellular]. diffusion: D-glucose [e]<=>[c], encoded by KLMA_30728.
- D-glucose [extracellular] → D-glucose [cytoplasm]. diffusion: D-glucose [e]<=>[c], encoded by KLMA_80005.
- D-glucose [cytoplasm] → D-glucose [extracellular]. diffusion: D-glucose [e]<=>[c], encoded by KLMA_80005.
- D-glucose [extracellular] → D-glucose [cytoplasm]. diffusion: D-glucose [e]<=>[c], encoded by KLMA_20638.
- D-glucose [cytoplasm] → D-glucose [extracellular]. diffusion: D-glucose [e]<=>[c], encoded by KLMA_20638.
- D-glucose [extracellular] → D-glucose [cytoplasm]. diffusion: D-glucose [e]<=>[c], encoded by KLMA_50363.
- D-glucose [cytoplasm] → D-glucose [extracellular]. diffusion: D-glucose [e]<=>[c], encoded by KLMA_50363.
- D-glucose [extracellular] → D-glucose [cytoplasm]. diffusion: D-glucose [e]<=>[c], encoded by KLMA_10545.
- D-glucose [cytoplasm] → D-glucose [extracellular]. diffusion: D-glucose [e]<=>[c], encoded by KLMA_10545.
- D-glucose [extracellular] → D-glucose [cytoplasm]. diffusion: D-glucose [e]<=>[c], encoded by KLMA_50364.
- D-glucose [cytoplasm] → D-glucose [extracellular]. diffusion: D-glucose [e]<=>[c], encoded by KLMA_50364.
- D-glucose [extracellular] → D-glucose [cytoplasm]. diffusion: D-glucose [e]<=>[c], encoded by KLMA_60507.
- D-glucose [cytoplasm] → D-glucose [extracellular]. diffusion: D-glucose [e]<=>[c], encoded by KLMA_60507.
- D-glucose [extracellular] → D-glucose [cytoplasm]. diffusion: D-glucose [e]<=>[c], encoded by KLMA_30607.
- D-glucose [cytoplasm] → D-glucose [extracellular]. diffusion: D-glucose [e]<=>[c], encoded by KLMA_30607.
- D-glucose [extracellular] → D-glucose [cytoplasm]. diffusion: D-glucose [e]<=>[c], encoded by KLMA_60180.
- D-glucose [cytoplasm] → D-glucose [extracellular]. diffusion: D-glucose [e]<=>[c], encoded by KLMA_60180.
- D-glucose [extracellular] → D-glucose [cytoplasm]. diffusion: D-glucose [e]<=>[c], encoded by KLMA_40096.
- D-glucose [cytoplasm] → D-glucose [extracellular]. diffusion: D-glucose [e]<=>[c], encoded by KLMA_40096.
- D-glucose [extracellular] → D-glucose [cytoplasm]. diffusion: D-glucose [e]<=>[c], encoded by KLMA_20544.
- D-glucose [cytoplasm] → D-glucose [extracellular]. diffusion: D-glucose [e]<=>[c], encoded by KLMA_20544.
- D-glucose [extracellular] → D-glucose [cytoplasm]. diffusion: D-glucose [e]<=>[c], encoded by KLMA_70145.
- D-glucose [cytoplasm] → D-glucose [extracellular]. diffusion: D-glucose [e]<=>[c], encoded by KLMA_70145.
- D-glucose [extracellular] → D-glucose [cytoplasm]. diffusion: D-glucose [e]<=>[c], encoded by KLMA_80101.
- D-glucose [cytoplasm] → D-glucose [extracellular]. diffusion: D-glucose [e]<=>[c], encoded by KLMA_80101.
- D-glucose [extracellular] → D-glucose [cytoplasm]. diffusion: D-glucose [e]<=>[c], encoded by KLMA_10546.
- D-glucose [cytoplasm] → D-glucose [extracellular]. diffusion: D-glucose [e]<=>[c], encoded by KLMA_10546.
- D-glucose [extracellular] → D-glucose [cytoplasm]. diffusion: D-glucose [e]<=>[c], encoded by KLMA_10547.
- D-glucose [cytoplasm] → D-glucose [extracellular]. diffusion: D-glucose [e]<=>[c], encoded by KLMA_10547.
- D-glucose [extracellular] → D-glucose [cytoplasm]. diffusion: D-glucose [e]<=>[c], encoded by KLMA_50032.
- D-glucose [cytoplasm] → D-glucose [extracellular]. diffusion: D-glucose [e]<=>[c], encoded by KLMA_50032.
- D-glucose [extracellular] → D-glucose [cytoplasm]. diffusion: D-glucose [e]<=>[c], encoded by KLMA_80389.
- D-glucose [cytoplasm] → D-glucose [extracellular]. diffusion: D-glucose [e]<=>[c], encoded by KLMA_80389.
- D-glucose [extracellular] → D-glucose [cytoplasm]. diffusion: D-glucose [e]<=>[c], encoded by KLMA_70003.
- D-glucose [cytoplasm] → D-glucose [extracellular]. diffusion: D-glucose [e]<=>[c], encoded by KLMA_70003.
- D-glucose [extracellular] → D-glucose [cytoplasm]. diffusion: D-glucose [e]<=>[c], encoded by KLMA_80273.
- D-glucose [cytoplasm] → D-glucose [extracellular]. diffusion: D-glucose [e]<=>[c], encoded by KLMA_80273.
- D-glucose [extracellular] → D-glucose [cytoplasm]. diffusion: D-glucose [e]<=>[c], encoded by KLMA_50360.
- D-glucose [cytoplasm] → D-glucose [extracellular]. diffusion: D-glucose [e]<=>[c], encoded by KLMA_50360.
- D-glucose [extracellular] → D-glucose [cytoplasm]. diffusion: D-glucose [e]<=>[c], encoded by KLMA_50361.
- D-glucose [cytoplasm] → D-glucose [extracellular]. diffusion: D-glucose [e]<=>[c], encoded by KLMA_50361.
- H+ [extracellular] + D-mannose [extracellular] → H+ [cytoplasm] + D-mannose [cytoplasm]. symport: D-mannose, H+ [e]<=>[c], encoded by KLMA_50362.
- H+ [cytoplasm] + D-mannose [cytoplasm] → H+ [extracellular] + D-mannose [extracellular]. symport: D-mannose, H+ [e]<=>[c], encoded by KLMA_50362.
- H+ [extracellular] + D-mannose [extracellular] → H+ [cytoplasm] + D-mannose [cytoplasm]. symport: D-mannose, H+ [e]<=>[c], encoded by KLMA_20402.
- H+ [cytoplasm] + D-mannose [cytoplasm] → H+ [extracellular] + D-mannose [extracellular]. symport: D-mannose, H+ [e]<=>[c], encoded by KLMA_20402.
- H+ [extracellular] + D-mannose [extracellular] → H+ [cytoplasm] + D-mannose [cytoplasm]. symport: D-mannose, H+ [e]<=>[c], encoded by KLMA_20580.
- H+ [cytoplasm] + D-mannose [cytoplasm] → H+ [extracellular] + D-mannose [extracellular]. symport: D-mannose, H+ [e]<=>[c], encoded by KLMA_20580.
- H+ [extracellular] + D-mannose [extracellular] → H+ [cytoplasm] + D-mannose [cytoplasm]. symport: D-mannose, H+ [e]<=>[c], encoded by KLMA_70050.
- H+ [cytoplasm] + D-mannose [cytoplasm] → H+ [extracellular] + D-mannose [extracellular]. symport: D-mannose, H+ [e]<=>[c], encoded by KLMA_70050.
- H+ [extracellular] + D-mannose [extracellular] → H+ [cytoplasm] + D-mannose [cytoplasm]. symport: D-mannose, H+ [e]<=>[c], encoded by KLMA_20830.
- H+ [cytoplasm] + D-mannose [cytoplasm] → H+ [extracellular] + D-mannose [extracellular]. symport: D-mannose, H+ [e]<=>[c], encoded by KLMA_20830.
- H+ [extracellular] + D-mannose [extracellular] → H+ [cytoplasm] + D-mannose [cytoplasm]. symport: D-mannose, H+ [e]<=>[c], encoded by KLMA_30010.
- H+ [cytoplasm] + D-mannose [cytoplasm] → H+ [extracellular] + D-mannose [extracellular]. symport: D-mannose, H+ [e]<=>[c], encoded by KLMA_30010.
- H+ [extracellular] + D-mannose [extracellular] → H+ [cytoplasm] + D-mannose [cytoplasm]. symport: D-mannose, H+ [e]<=>[c], encoded by KLMA_30728.
- H+ [cytoplasm] + D-mannose [cytoplasm] → H+ [extracellular] + D-mannose [extracellular]. symport: D-mannose, H+ [e]<=>[c], encoded by KLMA_30728.
- H+ [extracellular] + D-mannose [extracellular] → H+ [cytoplasm] + D-mannose [cytoplasm]. symport: D-mannose, H+ [e]<=>[c], encoded by KLMA_80005.
- H+ [cytoplasm] + D-mannose [cytoplasm] → H+ [extracellular] + D-mannose [extracellular]. symport: D-mannose, H+ [e]<=>[c], encoded by KLMA_80005.
- H+ [extracellular] + D-mannose [extracellular] → H+ [cytoplasm] + D-mannose [cytoplasm]. symport: D-mannose, H+ [e]<=>[c], encoded by KLMA_20638.
- H+ [cytoplasm] + D-mannose [cytoplasm] → H+ [extracellular] + D-mannose [extracellular]. symport: D-mannose, H+ [e]<=>[c], encoded by KLMA_20638.
- H+ [extracellular] + D-mannose [extracellular] → H+ [cytoplasm] + D-mannose [cytoplasm]. symport: D-mannose, H+ [e]<=>[c], encoded by KLMA_50363.
- H+ [cytoplasm] + D-mannose [cytoplasm] → H+ [extracellular] + D-mannose [extracellular]. symport: D-mannose, H+ [e]<=>[c], encoded by KLMA_50363.
- H+ [extracellular] + D-mannose [extracellular] → H+ [cytoplasm] + D-mannose [cytoplasm]. symport: D-mannose, H+ [e]<=>[c], encoded by KLMA_10545.
- H+ [cytoplasm] + D-mannose [cytoplasm] → H+ [extracellular] + D-mannose [extracellular]. symport: D-mannose, H+ [e]<=>[c], encoded by KLMA_10545.
- H+ [extracellular] + D-mannose [extracellular] → H+ [cytoplasm] + D-mannose [cytoplasm]. symport: D-mannose, H+ [e]<=>[c], encoded by KLMA_50364.
- H+ [cytoplasm] + D-mannose [cytoplasm] → H+ [extracellular] + D-mannose [extracellular]. symport: D-mannose, H+ [e]<=>[c], encoded by KLMA_50364.
- H+ [extracellular] + D-mannose [extracellular] → H+ [cytoplasm] + D-mannose [cytoplasm]. symport: D-mannose, H+ [e]<=>[c], encoded by KLMA_60507.
- H+ [cytoplasm] + D-mannose [cytoplasm] → H+ [extracellular] + D-mannose [extracellular]. symport: D-mannose, H+ [e]<=>[c], encoded by KLMA_60507.
- H+ [extracellular] + D-mannose [extracellular] → H+ [cytoplasm] + D-mannose [cytoplasm]. symport: D-mannose, H+ [e]<=>[c], encoded by KLMA_30607.
- H+ [cytoplasm] + D-mannose [cytoplasm] → H+ [extracellular] + D-mannose [extracellular]. symport: D-mannose, H+ [e]<=>[c], encoded by KLMA_30607.
- H+ [extracellular] + D-mannose [extracellular] → H+ [cytoplasm] + D-mannose [cytoplasm]. symport: D-mannose, H+ [e]<=>[c], encoded by KLMA_60180.
- H+ [cytoplasm] + D-mannose [cytoplasm] → H+ [extracellular] + D-mannose [extracellular]. symport: D-mannose, H+ [e]<=>[c], encoded by KLMA_60180.
- H+ [extracellular] + D-mannose [extracellular] → H+ [cytoplasm] + D-mannose [cytoplasm]. symport: D-mannose, H+ [e]<=>[c], encoded by KLMA_70145.
- H+ [cytoplasm] + D-mannose [cytoplasm] → H+ [extracellular] + D-mannose [extracellular]. symport: D-mannose, H+ [e]<=>[c], encoded by KLMA_70145.
- H+ [extracellular] + D-mannose [extracellular] → H+ [cytoplasm] + D-mannose [cytoplasm]. symport: D-mannose, H+ [e]<=>[c], encoded by KLMA_80101.
- H+ [cytoplasm] + D-mannose [cytoplasm] → H+ [extracellular] + D-mannose [extracellular]. symport: D-mannose, H+ [e]<=>[c], encoded by KLMA_80101.
- H+ [extracellular] + D-mannose [extracellular] → H+ [cytoplasm] + D-mannose [cytoplasm]. symport: D-mannose, H+ [e]<=>[c], encoded by KLMA_10546.
- H+ [cytoplasm] + D-mannose [cytoplasm] → H+ [extracellular] + D-mannose [extracellular]. symport: D-mannose, H+ [e]<=>[c], encoded by KLMA_10546.
- H+ [extracellular] + D-mannose [extracellular] → H+ [cytoplasm] + D-mannose [cytoplasm]. symport: D-mannose, H+ [e]<=>[c], encoded by KLMA_10547.
- H+ [cytoplasm] + D-mannose [cytoplasm] → H+ [extracellular] + D-mannose [extracellular]. symport: D-mannose, H+ [e]<=>[c], encoded by KLMA_10547.
- H+ [extracellular] + D-mannose [extracellular] → H+ [cytoplasm] + D-mannose [cytoplasm]. symport: D-mannose, H+ [e]<=>[c], encoded by KLMA_50032.
- H+ [cytoplasm] + D-mannose [cytoplasm] → H+ [extracellular] + D-mannose [extracellular]. symport: D-mannose, H+ [e]<=>[c], encoded by KLMA_50032.
- H+ [extracellular] + D-mannose [extracellular] → H+ [cytoplasm] + D-mannose [cytoplasm]. symport: D-mannose, H+ [e]<=>[c], encoded by KLMA_80389.
- H+ [cytoplasm] + D-mannose [cytoplasm] → H+ [extracellular] + D-mannose [extracellular]. symport: D-mannose, H+ [e]<=>[c], encoded by KLMA_80389.
- H+ [extracellular] + D-mannose [extracellular] → H+ [cytoplasm] + D-mannose [cytoplasm]. symport: D-mannose, H+ [e]<=>[c], encoded by KLMA_70003.
- H+ [cytoplasm] + D-mannose [cytoplasm] → H+ [extracellular] + D-mannose [extracellular]. symport: D-mannose, H+ [e]<=>[c], encoded by KLMA_70003.
- H+ [extracellular] + D-mannose [extracellular] → H+ [cytoplasm] + D-mannose [cytoplasm]. symport: D-mannose, H+ [e]<=>[c], encoded by KLMA_80273.
- H+ [cytoplasm] + D-mannose [cytoplasm] → H+ [extracellular] + D-mannose [extracellular]. symport: D-mannose, H+ [e]<=>[c], encoded by KLMA_80273.
- H+ [extracellular] + D-mannose [extracellular] → H+ [cytoplasm] + D-mannose [cytoplasm]. symport: D-mannose, H+ [e]<=>[c], encoded by KLMA_50360.
- H+ [cytoplasm] + D-mannose [cytoplasm] → H+ [extracellular] + D-mannose [extracellular]. symport: D-mannose, H+ [e]<=>[c], encoded by KLMA_50360.
- H+ [extracellular] + D-mannose [extracellular] → H+ [cytoplasm] + D-mannose [cytoplasm]. symport: D-mannose, H+ [e]<=>[c], encoded by KLMA_50361.
- H+ [cytoplasm] + D-mannose [cytoplasm] → H+ [extracellular] + D-mannose [extracellular]. symport: D-mannose, H+ [e]<=>[c], encoded by KLMA_50361.
- D-mannose [extracellular] → D-mannose [cytoplasm]. diffusion: D-mannose [e]<=>[c], encoded by KLMA_50362.
- D-mannose [cytoplasm] → D-mannose [extracellular]. diffusion: D-mannose [e]<=>[c], encoded by KLMA_50362.
- D-mannose [extracellular] → D-mannose [cytoplasm]. diffusion: D-mannose [e]<=>[c], encoded by KLMA_20402.
- D-mannose [cytoplasm] → D-mannose [extracellular]. diffusion: D-mannose [e]<=>[c], encoded by KLMA_20402.
- D-mannose [extracellular] → D-mannose [cytoplasm]. diffusion: D-mannose [e]<=>[c], encoded by KLMA_20580.
- D-mannose [cytoplasm] → D-mannose [extracellular]. diffusion: D-mannose [e]<=>[c], encoded by KLMA_20580.
- D-mannose [extracellular] → D-mannose [cytoplasm]. diffusion: D-mannose [e]<=>[c], encoded by KLMA_70050.
- D-mannose [cytoplasm] → D-mannose [extracellular]. diffusion: D-mannose [e]<=>[c], encoded by KLMA_70050.
- D-mannose [extracellular] → D-mannose [cytoplasm]. diffusion: D-mannose [e]<=>[c], encoded by KLMA_20830.
- D-mannose [cytoplasm] → D-mannose [extracellular]. diffusion: D-mannose [e]<=>[c], encoded by KLMA_20830.
- D-mannose [extracellular] → D-mannose [cytoplasm]. diffusion: D-mannose [e]<=>[c], encoded by KLMA_30010.
- D-mannose [cytoplasm] → D-mannose [extracellular]. diffusion: D-mannose [e]<=>[c], encoded by KLMA_30010.
- D-mannose [extracellular] → D-mannose [cytoplasm]. diffusion: D-mannose [e]<=>[c], encoded by KLMA_30728.
- D-mannose [cytoplasm] → D-mannose [extracellular]. diffusion: D-mannose [e]<=>[c], encoded by KLMA_30728.
- D-mannose [extracellular] → D-mannose [cytoplasm]. diffusion: D-mannose [e]<=>[c], encoded by KLMA_80005.
- D-mannose [cytoplasm] → D-mannose [extracellular]. diffusion: D-mannose [e]<=>[c], encoded by KLMA_80005.
- D-mannose [extracellular] → D-mannose [cytoplasm]. diffusion: D-mannose [e]<=>[c], encoded by KLMA_20638.
- D-mannose [cytoplasm] → D-mannose [extracellular]. diffusion: D-mannose [e]<=>[c], encoded by KLMA_20638.
- D-mannose [extracellular] → D-mannose [cytoplasm]. diffusion: D-mannose [e]<=>[c], encoded by KLMA_50363.
- D-mannose [cytoplasm] → D-mannose [extracellular]. diffusion: D-mannose [e]<=>[c], encoded by KLMA_50363.
- D-mannose [extracellular] → D-mannose [cytoplasm]. diffusion: D-mannose [e]<=>[c], encoded by KLMA_10545.
- D-mannose [cytoplasm] → D-mannose [extracellular]. diffusion: D-mannose [e]<=>[c], encoded by KLMA_10545.
- D-mannose [extracellular] → D-mannose [cytoplasm]. diffusion: D-mannose [e]<=>[c], encoded by KLMA_50364.
- D-mannose [cytoplasm] → D-mannose [extracellular]. diffusion: D-mannose [e]<=>[c], encoded by KLMA_50364.
- D-mannose [extracellular] → D-mannose [cytoplasm]. diffusion: D-mannose [e]<=>[c], encoded by KLMA_60507.
- D-mannose [cytoplasm] → D-mannose [extracellular]. diffusion: D-mannose [e]<=>[c], encoded by KLMA_60507.
- D-mannose [extracellular] → D-mannose [cytoplasm]. diffusion: D-mannose [e]<=>[c], encoded by KLMA_30607.
- D-mannose [cytoplasm] → D-mannose [extracellular]. diffusion: D-mannose [e]<=>[c], encoded by KLMA_30607.
- D-mannose [extracellular] → D-mannose [cytoplasm]. diffusion: D-mannose [e]<=>[c], encoded by KLMA_60180.
- D-mannose [cytoplasm] → D-mannose [extracellular]. diffusion: D-mannose [e]<=>[c], encoded by KLMA_60180.
- D-mannose [extracellular] → D-mannose [cytoplasm]. diffusion: D-mannose [e]<=>[c], encoded by KLMA_70145.
- D-mannose [cytoplasm] → D-mannose [extracellular]. diffusion: D-mannose [e]<=>[c], encoded by KLMA_70145.
- D-mannose [extracellular] → D-mannose [cytoplasm]. diffusion: D-mannose [e]<=>[c], encoded by KLMA_80101.
- D-mannose [cytoplasm] → D-mannose [extracellular]. diffusion: D-mannose [e]<=>[c], encoded by KLMA_80101.
- D-mannose [extracellular] → D-mannose [cytoplasm]. diffusion: D-mannose [e]<=>[c], encoded by KLMA_10546.
- D-mannose [cytoplasm] → D-mannose [extracellular]. diffusion: D-mannose [e]<=>[c], encoded by KLMA_10546.
- D-mannose [extracellular] → D-mannose [cytoplasm]. diffusion: D-mannose [e]<=>[c], encoded by KLMA_10547.
- D-mannose [cytoplasm] → D-mannose [extracellular]. diffusion: D-mannose [e]<=>[c], encoded by KLMA_10547.
- D-mannose [extracellular] → D-mannose [cytoplasm]. diffusion: D-mannose [e]<=>[c], encoded by KLMA_50032.
- D-mannose [cytoplasm] → D-mannose [extracellular]. diffusion: D-mannose [e]<=>[c], encoded by KLMA_50032.
- D-mannose [extracellular] → D-mannose [cytoplasm]. diffusion: D-mannose [e]<=>[c], encoded by KLMA_80389.
- D-mannose [cytoplasm] → D-mannose [extracellular]. diffusion: D-mannose [e]<=>[c], encoded by KLMA_80389.
- D-mannose [extracellular] → D-mannose [cytoplasm]. diffusion: D-mannose [e]<=>[c], encoded by KLMA_70003.
- D-mannose [cytoplasm] → D-mannose [extracellular]. diffusion: D-mannose [e]<=>[c], encoded by KLMA_70003.
- D-mannose [extracellular] → D-mannose [cytoplasm]. diffusion: D-mannose [e]<=>[c], encoded by KLMA_80273.
- D-mannose [cytoplasm] → D-mannose [extracellular]. diffusion: D-mannose [e]<=>[c], encoded by KLMA_80273.
- D-mannose [extracellular] → D-mannose [cytoplasm]. diffusion: D-mannose [e]<=>[c], encoded by KLMA_50360.
- D-mannose [cytoplasm] → D-mannose [extracellular]. diffusion: D-mannose [e]<=>[c], encoded by KLMA_50360.
- D-mannose [extracellular] → D-mannose [cytoplasm]. diffusion: D-mannose [e]<=>[c], encoded by KLMA_50361.
- D-mannose [cytoplasm] → D-mannose [extracellular]. diffusion: D-mannose [e]<=>[c], encoded by KLMA_50361.
- H+ [extracellular] + D-ornithine [extracellular] → H+ [cytoplasm] + D-ornithine [cytoplasm]. symport: D-ornithine, H+ [e]=>[c], encoded by KLMA_50040.
- H+ [extracellular] + D-ornithine [cytoplasm] → H+ [cytoplasm] + D-ornithine [extracellular]. antiport: D-ornithine vs H+ [e]<=>[c], encoded by KLMA_70354.
- H+ [extracellular] + D-ornithine [extracellular] → H+ [cytoplasm] + D-ornithine [cytoplasm]. symport: D-ornithine, H+ [e]=>[c], encoded by KLMA_30073.
- H+ [extracellular] + D-ornithine [cytoplasm] → H+ [cytoplasm] + D-ornithine [extracellular]. antiport: D-ornithine vs H+ [e]<=>[c], encoded by KLMA_60531.
- H+ [extracellular] + D-ornithine [extracellular] → H+ [cytoplasm] + D-ornithine [cytoplasm]. symport: D-ornithine, H+ [e]=>[c], encoded by KLMA_30017.
- H+ [extracellular] + D-ornithine [cytoplasm] → H+ [cytoplasm] + D-ornithine [extracellular]. antiport: D-ornithine vs H+ [e]<=>[c], encoded by KLMA_60041.
- H+ [extracellular] + D-ornithine [extracellular] → H+ [cytoplasm] + D-ornithine [cytoplasm]. symport: D-ornithine, H+ [e]=>[c], encoded by KLMA_60221.
- H+ [extracellular] + D-ornithine [cytoplasm] → H+ [cytoplasm] + D-ornithine [extracellular]. antiport: D-ornithine vs H+ [e]<=>[c], encoded by KLMA_30093.
- H+ [extracellular] + D-ornithine [extracellular] → H+ [cytoplasm] + D-ornithine [cytoplasm]. symport: D-ornithine, H+ [e]=>[c], encoded by KLMA_50232.
- H+ [extracellular] + D-ornithine [cytoplasm] → H+ [cytoplasm] + D-ornithine [extracellular]. antiport: D-ornithine vs H+ [e]<=>[c], encoded by KLMA_20795.
- H+ [extracellular] + D-ornithine [extracellular] → H+ [cytoplasm] + D-ornithine [cytoplasm]. symport: D-ornithine, H+ [e]=>[c], encoded by KLMA_30352.
- H+ [extracellular] + D-ornithine [cytoplasm] → H+ [cytoplasm] + D-ornithine [extracellular]. antiport: D-ornithine vs H+ [e]<=>[c], encoded by KLMA_20485.
- H+ [extracellular] + D-ornithine [extracellular] → H+ [cytoplasm] + D-ornithine [cytoplasm]. symport: D-ornithine, H+ [e]=>[c], encoded by KLMA_50507.
- H+ [extracellular] + D-ornithine [cytoplasm] → H+ [cytoplasm] + D-ornithine [extracellular]. antiport: D-ornithine vs H+ [e]<=>[c], encoded by KLMA_20592.
- H+ [extracellular] + D-ornithine [extracellular] → H+ [cytoplasm] + D-ornithine [cytoplasm]. symport: D-ornithine, H+ [e]=>[c], encoded by KLMA_10532.
- H+ [extracellular] + D-ornithine [cytoplasm] → H+ [cytoplasm] + D-ornithine [extracellular]. antiport: D-ornithine vs H+ [e]<=>[c], encoded by KLMA_50433.
- H+ [extracellular] + D-ornithine [extracellular] → H+ [cytoplasm] + D-ornithine [cytoplasm]. symport: D-ornithine, H+ [e]=>[c], encoded by KLMA_70214.